Pathway: Biosynthesis of cofactors - Burkholderia lata (part 1 of 2)
KEGG pathway bur01240
Organism: Burkholderia lata (Prokaryotes > Bacteria > Betaproteobacteria > Burkholderia)
The steps and any description are KEGG's general ones. This genome's genes are matched to them by orthology.
Class: Pathway map

Heme biosynthesis, plants and bacteria, glutamate => heme (module M00121, complete in this genome):
1) L-Glutamate => L-Glutamyl-tRNA(Glu). tRNA(Glu) + L-Glutamate + ATP <=> L-Glutamyl-tRNA(Glu) + Diphosphate + AMP (R05578, EC 6.1.1.17). Catalysed by glutamyl-tRNA synthetase: Bcep18194_A5365.
2) L-Glutamyl-tRNA(Glu) => (S)-4-Amino-5-oxopentanoate. L-Glutamyl-tRNA(Glu) + NADPH + H+ <=> (S)-4-Amino-5-oxopentanoate + tRNA(Glu) + NADP+ (R04109, EC 1.2.1.70). Catalysed by glutamyl-tRNA reductase: Bcep18194_A3598.
3) (S)-4-Amino-5-oxopentanoate => 5-Aminolevulinate. 5-Aminolevulinate <=> (S)-4-Amino-5-oxopentanoate (R02272, EC 5.4.3.8). Catalysed by glutamate-1-semialdehyde 2,1-aminomutase: Bcep18194_A4065, Bcep18194_B0060, Bcep18194_C6794.
4) 5-Aminolevulinate => Porphobilinogen. 2 5-Aminolevulinate <=> Porphobilinogen + 2 H2O (R00036, EC 4.2.1.24). Catalysed by porphobilinogen synthase: Bcep18194_A3477.
5) Porphobilinogen => Hydroxymethylbilane. 4 Porphobilinogen + H2O <=> Hydroxymethylbilane + 4 Ammonia (R00084, EC 2.5.1.61). Catalysed by hydroxymethylbilane synthase: Bcep18194_A5752.
6) Hydroxymethylbilane => Uroporphyrinogen III. Hydroxymethylbilane <=> Uroporphyrinogen III + H2O (R03165, EC 4.2.1.75). Catalysed by uroporphyrinogen III methyltransferase / synthase: Bcep18194_A5751.
7) Uroporphyrinogen III => Coproporphyrinogen III. Uroporphyrinogen III <=> Coproporphyrinogen III + 4 CO2 (R03197, EC 4.1.1.37). Catalysed by uroporphyrinogen decarboxylase: Bcep18194_A3292.
8) Coproporphyrinogen III => Protoporphyrinogen IX. Coproporphyrinogen III + Oxygen <=> Protoporphyrinogen IX + 2 CO2 + 2 H2O (R03220, EC 1.3.3.3). Catalysed by coproporphyrinogen III oxidase: Bcep18194_A5623. Alternatively: Coproporphyrinogen III + 2 S-Adenosyl-L-methionine <=> Protoporphyrinogen IX + 2 CO2 + 2 L-Methionine + 2 5'-Deoxyadenosine (R06895, EC 1.3.98.3). Catalysed by oxygen-independent coproporphyrinogen III oxidase: Bcep18194_A4018.
9) Protoporphyrinogen IX => Protoporphyrin. Protoporphyrinogen IX + 3 Acceptor <=> Protoporphyrin + 3 Reduced acceptor (R12605, EC 1.3.99.-). Catalysed by protoporphyrinogen IX oxidase: Bcep18194_A3744, Bcep18194_B0232.
10) Protoporphyrin => Heme. Protoporphyrin + Fe2+ <=> Heme + 2 H+ (R00310, EC 4.98.1.1). Catalysed by protoporphyrin/coproporphyrin ferrochelatase: Bcep18194_A3835.

Cobalamin biosynthesis, cobyrinate a,c-diamide => cobalamin (module M00122, complete in this genome):
1) Cob(II)yrinate a,c diamide => Adenosyl cobyrinate a,c diamide. 2 ATP + 2 Cob(II)yrinate a,c diamide + [Reduced NADPH---hemoprotein reductase] <=> 2 Triphosphate + 2 Adenosyl cobyrinate a,c diamide + [Oxidized NADPH---hemoprotein reductase] (R12184, EC 2.5.1.17). Catalysed by cob(I)alamin adenosyltransferase: Bcep18194_A3822; cob(I)alamin adenosyltransferase: Bcep18194_A4800.
2) Adenosyl cobyrinate a,c diamide => Adenosyl cobyrinate hexaamide. Adenosyl cobyrinate a,c diamide + 4 L-Glutamine + 4 ATP + 4 H2O <=> Adenosyl cobyrinate hexaamide + 4 L-Glutamate + 4 Orthophosphate + 4 ADP (R05225, EC 6.3.5.10). Catalysed by adenosylcobyric acid synthase: Bcep18194_A5777.
3) Adenosyl cobyrinate hexaamide => Adenosyl cobinamide. ATP + Adenosyl cobyrinate hexaamide + (R)-1-Aminopropan-2-ol <=> ADP + Orthophosphate + Adenosyl cobinamide (R07302, EC 6.3.1.10). Catalysed by cobalamin biosynthesis protein CobC: Bcep18194_A5780; adenosylcobinamide-phosphate synthase: Bcep18194_A4188, Bcep18194_A5779.
4) Adenosyl cobinamide => Adenosyl cobinamide phosphate. Adenosyl cobinamide + ATP <=> Adenosyl cobinamide phosphate + ADP (R05221, EC 2.7.1.156). Catalysed by adenosylcobinamide kinase / adenosylcobinamide-phosphate guanylyltransferase: Bcep18194_A5778. Alternatively: Adenosyl cobinamide + GTP <=> Adenosyl cobinamide phosphate + GDP (R06558, EC 2.7.1.156). Catalysed by adenosylcobinamide kinase / adenosylcobinamide-phosphate guanylyltransferase: Bcep18194_A5778.
Alternative to steps 3-4: Adenosyl cobyrinate hexaamide => Adenosyl cobinamide phosphate. Adenosyl cobyrinate hexaamide + D-1-Aminopropan-2-ol O-phosphate + ATP <=> Adenosyl cobinamide phosphate + ADP + Orthophosphate (R06529, EC 6.3.1.10). Catalysed by cobalamin biosynthesis protein CobC: Bcep18194_A5780; adenosylcobinamide-phosphate synthase: Bcep18194_A4188, Bcep18194_A5779.
5) Adenosyl cobinamide phosphate => Adenosine-GDP-cobinamide. Adenosyl cobinamide phosphate + GTP <=> Adenosine-GDP-cobinamide + Diphosphate (R05222, EC 2.7.7.62). Catalysed by adenosylcobinamide kinase / adenosylcobinamide-phosphate guanylyltransferase: Bcep18194_A5778.
6) New starting compound: Dimethylbenzimidazole => N1-(5-Phospho-alpha-D-ribosyl)-5,6-dimethylbenzimidazole. Nicotinate D-ribonucleotide + Dimethylbenzimidazole <=> Nicotinate + N1-(5-Phospho-alpha-D-ribosyl)-5,6-dimethylbenzimidazole + H+ (R04148, EC 2.4.2.21). Catalysed by nicotinate-nucleotide--dimethylbenzimidazole phosphoribosyltransferase: Bcep18194_A5784.
7) N1-(5-Phospho-alpha-D-ribosyl)-5,6-dimethylbenzimidazole => alpha-Ribazole. N1-(5-Phospho-alpha-D-ribosyl)-5,6-dimethylbenzimidazole + H2O <=> alpha-Ribazole + Orthophosphate (R04594, EC 3.1.3.73). Catalysed by alpha-ribazole phosphatase: Bcep18194_A5782.
8) Adenosine-GDP-cobinamide + alpha-Ribazole => Cobamide coenzyme. Cobamide coenzyme + GMP <=> Adenosine-GDP-cobinamide + alpha-Ribazole (R05223, EC 2.7.8.26). Catalysed by adenosylcobinamide-GDP ribazoletransferase: Bcep18194_A5783.

Riboflavin biosynthesis, plants and bacteria, GTP => riboflavin/FMN/FAD (module M00125, complete in this genome):
1) GTP => 2,5-Diamino-6-(5-phospho-D-ribosylamino)pyrimidin-4(3H)-one. GTP + 4 H2O <=> Formate + 2,5-Diamino-6-(5-phospho-D-ribosylamino)pyrimidin-4(3H)-one + 2 Orthophosphate (R00425, EC 3.5.4.25). Catalysed by GTP cyclohydrolase II: Bcep18194_B1027; 3,4-dihydroxy 2-butanone 4-phosphate synthase / GTP cyclohydrolase II: Bcep18194_A4058, Bcep18194_B1621.
2) 2,5-Diamino-6-(5-phospho-D-ribosylamino)pyrimidin-4(3H)-one => 5-Amino-6-(5'-phosphoribosylamino)uracil. 2,5-Diamino-6-(5-phospho-D-ribosylamino)pyrimidin-4(3H)-one + H2O <=> 5-Amino-6-(5'-phosphoribosylamino)uracil + Ammonia (R03459, EC 3.5.4.26). Catalysed by diaminohydroxyphosphoribosylaminopyrimidine deaminase / 5-amino-6-(5-phosphoribosylamino)uracil reductase: Bcep18194_A4064.
3) 5-Amino-6-(5'-phosphoribosylamino)uracil => 5-Amino-6-(5'-phospho-D-ribitylamino)uracil. 5-Amino-6-(5'-phospho-D-ribitylamino)uracil + NADP+ <=> 5-Amino-6-(5'-phosphoribosylamino)uracil + NADPH + H+ (R03458, EC 1.1.1.193). Catalysed by diaminohydroxyphosphoribosylaminopyrimidine deaminase / 5-amino-6-(5-phosphoribosylamino)uracil reductase: Bcep18194_A4064.
4) 5-Amino-6-(5'-phospho-D-ribitylamino)uracil => 5-Amino-6-(1-D-ribitylamino)uracil. 5-Amino-6-(5'-phospho-D-ribitylamino)uracil + H2O <=> 5-Amino-6-(1-D-ribitylamino)uracil + Orthophosphate (R07280, EC 3.1.3.104). Catalysed by FMN hydrolase / 5-amino-6-(5-phospho-D-ribitylamino)uracil phosphatase: Bcep18194_B2556.
5) New starting compound: D-Ribulose 5-phosphate => L-3,4-Dihydroxybutan-2-one 4-phosphate. D-Ribulose 5-phosphate <=> L-3,4-Dihydroxybutan-2-one 4-phosphate + Formate (R07281, EC 4.1.99.12). Catalysed by 3,4-dihydroxy 2-butanone 4-phosphate synthase: Bcep18194_A6016; 3,4-dihydroxy 2-butanone 4-phosphate synthase / GTP cyclohydrolase II: Bcep18194_A4058, Bcep18194_B1621.
6) 5-Amino-6-(1-D-ribitylamino)uracil + L-3,4-Dihydroxybutan-2-one 4-phosphate => 6,7-Dimethyl-8-(D-ribityl)lumazine. 5-Amino-6-(1-D-ribitylamino)uracil + L-3,4-Dihydroxybutan-2-one 4-phosphate <=> 6,7-Dimethyl-8-(D-ribityl)lumazine + 2 H2O + Orthophosphate (R04457, EC 2.5.1.78). Catalysed by 6,7-dimethyl-8-ribityllumazine synthase: Bcep18194_A4057, Bcep18194_B1525.
7) 6,7-Dimethyl-8-(D-ribityl)lumazine => Riboflavin. 2 6,7-Dimethyl-8-(D-ribityl)lumazine <=> Riboflavin + 5-Amino-6-(1-D-ribitylamino)uracil (R00066, EC 2.5.1.9). Catalysed by riboflavin synthase: Bcep18194_A4063, Bcep18194_B2300.
8) Riboflavin => FMN. ATP + Riboflavin <=> ADP + FMN (R00549, EC 2.7.1.26). Catalysed by riboflavin kinase / FMN adenylyltransferase: Bcep18194_A5843.
9) FMN => FAD. ATP + FMN <=> Diphosphate + FAD (R00161, EC 2.7.7.2). Catalysed by riboflavin kinase / FMN adenylyltransferase: Bcep18194_A5843.

Ubiquinone biosynthesis, prokaryotes, chorismate (+ polyprenyl-PP) => ubiquinol (module M00117, complete in this genome):
1) Chorismate <=> 4-Hydroxybenzoate. 4-Hydroxybenzoate + Pyruvate <=> Chorismate (R01302, EC 4.1.3.40). Catalysed by chorismate lyase: Bcep18194_A5685; chorismate lyase / 3-hydroxybenzoate synthase: Bcep18194_A6087.
2) 4-Hydroxybenzoate + all-trans-Polyprenyl diphosphate => 4-Hydroxy-3-polyprenylbenzoate. all-trans-Polyprenyl diphosphate + 4-Hydroxybenzoate <=> 4-Hydroxy-3-polyprenylbenzoate + Diphosphate (R05000, EC 2.5.1.39). Catalysed by 4-hydroxybenzoate polyprenyltransferase: Bcep18194_A3815.
3) 4-Hydroxy-3-polyprenylbenzoate => 2-Polyprenylphenol. 2-Polyprenylphenol + CO2 <=> 4-Hydroxy-3-polyprenylbenzoate (R04985, EC 4.1.1.98). Catalysed by 4-hydroxy-3-polyprenylbenzoate decarboxylase: Bcep18194_A4053; flavin prenyltransferase: Bcep18194_A3594, Bcep18194_B0635.
4) 2-Polyprenylphenol => 2-Polyprenyl-6-hydroxyphenol. 2-Polyprenylphenol + NADPH + H+ + Oxygen <=> 2-Polyprenyl-6-hydroxyphenol + NADP+ + H2O (R08768, EC 1.14.13.240). Catalysed by 2-polyprenylphenol 6-hydroxylase: Bcep18194_A3612.
5) 2-Polyprenyl-6-hydroxyphenol => 2-Polyprenyl-6-methoxyphenol. 2-Polyprenyl-6-hydroxyphenol + S-Adenosyl-L-methionine <=> 2-Polyprenyl-6-methoxyphenol + S-Adenosyl-L-homocysteine (R08769, EC 2.1.1.222). Catalysed by 2-polyprenyl-6-hydroxyphenyl methylase / 3-demethylubiquinone-9 3-methyltransferase: Bcep18194_A4151.
6) 2-Polyprenyl-6-methoxyphenol => 2-Methoxy-6-all-trans-polyprenyl-1,4-benzoquinol. 2-Polyprenyl-6-methoxyphenol + Oxygen <=> 2-Methoxy-6-all-trans-polyprenyl-1,4-benzoquinol + H2O (R12658, EC 1.14.13.-). Catalysed by 2-octaprenyl-6-methoxyphenol hydroxylase: Bcep18194_A3780.
7) 2-Methoxy-6-all-trans-polyprenyl-1,4-benzoquinol => 5-Methoxy-2-methyl-3-(all-trans-polyprenyl)benzene-1,4-diol. S-Adenosyl-L-methionine + 2-Methoxy-6-all-trans-polyprenyl-1,4-benzoquinol <=> S-Adenosyl-L-homocysteine + 5-Methoxy-2-methyl-3-(all-trans-polyprenyl)benzene-1,4-diol (R09737, EC 2.1.1.201). Catalysed by demethylmenaquinone methyltransferase / 2-methoxy-6-polyprenyl-1,4-benzoquinol methylase: Bcep18194_A6059.
8) 5-Methoxy-2-methyl-3-(all-trans-polyprenyl)benzene-1,4-diol => 3-Demethylubiquinol. 5-Methoxy-2-methyl-3-(all-trans-polyprenyl)benzene-1,4-diol + Reduced acceptor + Oxygen <=> 3-Demethylubiquinol + Acceptor + H2O (R12067, EC 1.14.99.60). Catalysed by 3-demethoxyubiquinol 3-hydroxylase: Bcep18194_A3635.
9) 3-Demethylubiquinol => Ubiquinol. S-Adenosyl-L-methionine + 3-Demethylubiquinol <=> S-Adenosyl-L-homocysteine + Ubiquinol (R12657, EC 2.1.1.64). Catalysed by 2-polyprenyl-6-hydroxyphenyl methylase / 3-demethylubiquinone-9 3-methyltransferase: Bcep18194_A4151.

Tetrahydrofolate biosynthesis, GTP => THF (module M00126, complete in this genome):
1) GTP => Formamidopyrimidine nucleoside triphosphate. GTP + H2O <=> Formamidopyrimidine nucleoside triphosphate (R00428, EC 3.5.4.16). Catalysed by GTP cyclohydrolase IA: Bcep18194_B3132; GTP cyclohydrolase IB: Bcep18194_B0317, Bcep18194_B2210.
2) Formamidopyrimidine nucleoside triphosphate => 2,5-Diaminopyrimidine nucleoside triphosphate. Formamidopyrimidine nucleoside triphosphate + H2O <=> 2,5-Diaminopyrimidine nucleoside triphosphate + Formate (R05046, EC 3.5.4.16). Catalysed by GTP cyclohydrolase IA: Bcep18194_B3132; GTP cyclohydrolase IB: Bcep18194_B0317, Bcep18194_B2210.
3) 2,5-Diaminopyrimidine nucleoside triphosphate <=> 2,5-Diamino-6-(5'-triphosphoryl-3',4'-trihydroxy-2'-oxopentyl)-amino-4-oxopyrimidine (R05048, EC 3.5.4.16). Catalysed by GTP cyclohydrolase IA: Bcep18194_B3132; GTP cyclohydrolase IB: Bcep18194_B0317, Bcep18194_B2210.
4) 2,5-Diamino-6-(5'-triphosphoryl-3',4'-trihydroxy-2'-oxopentyl)-amino-4-oxopyrimidine => 7,8-Dihydroneopterin 3'-triphosphate. 7,8-Dihydroneopterin 3'-triphosphate + H2O <=> 2,5-Diamino-6-(5'-triphosphoryl-3',4'-trihydroxy-2'-oxopentyl)-amino-4-oxopyrimidine (R04639, EC 3.5.4.16). Catalysed by GTP cyclohydrolase IA: Bcep18194_B3132; GTP cyclohydrolase IB: Bcep18194_B0317, Bcep18194_B2210.
5) 7,8-Dihydroneopterin 3'-triphosphate => Dihydroneopterin phosphate. 7,8-Dihydroneopterin 3'-triphosphate + H2O <=> Dihydroneopterin phosphate + Diphosphate (R04638, EC 3.6.1.67). Catalysed by dihydroneopterin triphosphate diphosphatase: Bcep18194_A6051.
6) Dihydroneopterin phosphate => 7,8-Dihydroneopterin. Reaction R04621. No gene is listed for this step.
Alternative to steps 5-6: 7,8-Dihydroneopterin 3'-triphosphate => 7,8-Dihydroneopterin. 7,8-Dihydroneopterin 3'-triphosphate + 3 H2O <=> 7,8-Dihydroneopterin + 3 Orthophosphate (R04620, EC 3.1.3.1). Catalysed by alkaline phosphatase: Bcep18194_B2852, Bcep18194_B2853.
7) 7,8-Dihydroneopterin => 6-(Hydroxymethyl)-7,8-dihydropterin. 7,8-Dihydroneopterin <=> Glycolaldehyde + 6-(Hydroxymethyl)-7,8-dihydropterin (R03504, EC 4.1.2.25). Catalysed by 7,8-dihydroneopterin aldolase/epimerase/oxygenase: Bcep18194_A6328, Bcep18194_B0490.
8) 6-(Hydroxymethyl)-7,8-dihydropterin => 6-Hydroxymethyl-7,8-dihydropterin diphosphate. ATP + 6-(Hydroxymethyl)-7,8-dihydropterin <=> AMP + 6-Hydroxymethyl-7,8-dihydropterin diphosphate (R03503, EC 2.7.6.3). Catalysed by 2-amino-4-hydroxy-6-hydroxymethyldihydropteridine diphosphokinase: Bcep18194_A3844.
9) From the product of step 7: 6-(Hydroxymethyl)-7,8-dihydropterin => Dihydropteroate. 6-(Hydroxymethyl)-7,8-dihydropterin + 4-Aminobenzoate <=> Dihydropteroate + H2O (R03066, EC 2.5.1.15). Catalysed by dihydropteroate synthase: Bcep18194_A4440.
10) From the product of step 8: 6-Hydroxymethyl-7,8-dihydropterin diphosphate => Dihydropteroate. 6-Hydroxymethyl-7,8-dihydropterin diphosphate + 4-Aminobenzoate <=> Diphosphate + Dihydropteroate (R03067, EC 2.5.1.15). Catalysed by dihydropteroate synthase: Bcep18194_A4440.
11) Dihydropteroate => Dihydrofolate. ATP + Dihydropteroate + L-Glutamate <=> ADP + Orthophosphate + Dihydrofolate (R02237, EC 6.3.2.12, 6.3.2.17). Catalysed by dihydrofolate synthase / folylpolyglutamate synthase: Bcep18194_B2121.
12) Dihydrofolate <=> Tetrahydrofolate. Tetrahydrofolate + NAD+ <=> Dihydrofolate + NADH + H+ (R00936, EC 1.5.1.3). Catalysed by dihydrofolate reductase: Bcep18194_A4196. Alternatively: Tetrahydrofolate + NADP+ <=> Dihydrofolate + NADPH + H+ (R00939, EC 1.5.1.3). Catalysed by dihydrofolate reductase: Bcep18194_A4196.

NAD biosynthesis, aspartate => quinolinate => NAD (module M00115, complete in this genome):
1) L-Aspartate => Iminoaspartate. L-Aspartate + Oxygen <=> Iminoaspartate + Hydrogen peroxide (R00481, EC 1.4.3.16). Catalysed by L-aspartate oxidase: Bcep18194_A5836. Alternatively: L-Aspartate + NAD+ <=> Iminoaspartate + NADH + H+ (R07410, EC 1.4.1.21). Catalysed by aspartate dehydrogenase: Bcep18194_B1112. Alternatively: L-Aspartate + NADP+ <=> Iminoaspartate + NADPH + H+ (R07407, EC 1.4.1.21). Catalysed by aspartate dehydrogenase: Bcep18194_B1112.
2) Iminoaspartate => Quinolinate. Quinolinate + 2 H2O + Orthophosphate <=> Iminoaspartate + Glycerone phosphate (R04292, EC 2.5.1.72). Catalysed by quinolinate synthase: Bcep18194_A5838.
3) Quinolinate => Nicotinate D-ribonucleotide. Nicotinate D-ribonucleotide + Diphosphate + CO2 <=> Quinolinate + 5-Phospho-alpha-D-ribose 1-diphosphate (R03348, EC 2.4.2.19). Catalysed by nicotinate-nucleotide pyrophosphorylase (carboxylating): Bcep18194_A5837.
4) Nicotinate D-ribonucleotide => Deamino-NAD+. ATP + Nicotinate D-ribonucleotide <=> Diphosphate + Deamino-NAD+ (R03005, EC 2.7.7.18). Catalysed by nicotinate-nucleotide adenylyltransferase: Bcep18194_A5624.
5) Deamino-NAD+ => NAD+. ATP + Deamino-NAD+ + Ammonia <=> AMP + Diphosphate + NAD+ (R00189, EC 6.3.1.5). Catalysed by NAD+ synthase: Bcep18194_B0372. Alternatively: ATP + Deamino-NAD+ + L-Glutamine + H2O <=> AMP + Diphosphate + NAD+ + L-Glutamate (R00257, EC 6.3.5.1). Catalysed by NAD+ synthase (glutamine-hydrolysing): Bcep18194_A5739.

Pyrimidine ribonucleotide biosynthesis, UMP => UDP/UTP,CDP/CTP (module M00052, complete in this genome):
1) UMP <=> UDP. ATP + UMP <=> ADP + UDP (R00158, EC 2.7.4.22). Catalysed by uridylate kinase: Bcep18194_A5327.
2) UDP <=> UTP. ATP + UDP <=> ADP + UTP (R00156, EC 2.7.4.6). Catalysed by nucleoside-diphosphate kinase: Bcep18194_A5116.
3) UTP => CTP. ATP + UTP + Ammonia <=> ADP + Orthophosphate + CTP (R00571, EC 6.3.4.2). Catalysed by CTP synthase: Bcep18194_A5415. Alternatively: ATP + UTP + L-Glutamine + H2O <=> ADP + Orthophosphate + CTP + L-Glutamate (R00573, EC 6.3.4.2). Catalysed by CTP synthase: Bcep18194_A5415.
4) CTP <=> CDP. ATP + CDP <=> ADP + CTP (R00570, EC 2.7.4.6). Catalysed by nucleoside-diphosphate kinase: Bcep18194_A5116.

Pantothenate biosynthesis, valine/L-aspartate => pantothenate (module M00119, complete in this genome):
1) L-Valine <=> 3-Methyl-2-oxobutanoic acid. L-Valine + 2-Oxoglutarate <=> 3-Methyl-2-oxobutanoic acid + L-Glutamate (R01214, EC 2.6.1.42). Catalysed by branched-chain amino acid aminotransferase: Bcep18194_A5962.
2) 3-Methyl-2-oxobutanoic acid => 2-Dehydropantoate. 5,10-Methylenetetrahydrofolate + 3-Methyl-2-oxobutanoic acid + H2O <=> Tetrahydrofolate + 2-Dehydropantoate (R01226, EC 2.1.2.11). Catalysed by 3-methyl-2-oxobutanoate hydroxymethyltransferase: Bcep18194_A3842, Bcep18194_B2722.
3) 2-Dehydropantoate => (R)-Pantoate. (R)-Pantoate + NADP+ <=> 2-Dehydropantoate + NADPH + H+ (R02472, EC 1.1.1.169). Catalysed by 2-dehydropantoate 2-reductase: Bcep18194_A5228, Bcep18194_A5870, Bcep18194_A5912, Bcep18194_B0882.
4) New starting compound: L-Aspartate => beta-Alanine. L-Aspartate <=> beta-Alanine + CO2 (R00489, EC 4.1.1.11). Catalysed by aspartate 1-decarboxylase: Bcep18194_A5774.
5) (R)-Pantoate + beta-Alanine => Pantothenate. ATP + (R)-Pantoate + beta-Alanine <=> AMP + Diphosphate + Pantothenate (R02473, EC 6.3.2.1). Catalysed by pantoate--beta-alanine ligase: Bcep18194_A5773.

Coenzyme A biosynthesis, pantothenate => CoA (module M00120, complete in this genome):
1) Pantothenate => D-4'-Phosphopantothenate. ATP + Pantothenate <=> ADP + D-4'-Phosphopantothenate (R03018, EC 2.7.1.33). Catalysed by type III pantothenate kinase: Bcep18194_A6248.
2) D-4'-Phosphopantothenate => (R)-4'-Phosphopantothenoyl-L-cysteine. CTP + D-4'-Phosphopantothenate + L-Cysteine <=> CMP + Diphosphate + (R)-4'-Phosphopantothenoyl-L-cysteine (R04231, EC 6.3.2.5). Catalysed by phosphopantothenoylcysteine decarboxylase / phosphopantothenate---cysteine ligase: Bcep18194_A5846.
3) (R)-4'-Phosphopantothenoyl-L-cysteine => Pantetheine 4'-phosphate. (R)-4'-Phosphopantothenoyl-L-cysteine <=> Pantetheine 4'-phosphate + CO2 (R03269, EC 4.1.1.36). Catalysed by phosphopantothenoylcysteine decarboxylase / phosphopantothenate---cysteine ligase: Bcep18194_A5846.
4) Pantetheine 4'-phosphate => Dephospho-CoA. ATP + Pantetheine 4'-phosphate <=> Diphosphate + Dephospho-CoA (R03035, EC 2.7.7.3). Catalysed by pantetheine-phosphate adenylyltransferase: Bcep18194_A6137.
5) Dephospho-CoA => CoA. ATP + Dephospho-CoA <=> ADP + CoA (R00130, EC 2.7.1.24). Catalysed by dephospho-CoA kinase: Bcep18194_A3660.

Biotin biosynthesis, pimeloyl-ACP/CoA => biotin (module M00123, complete in this genome):
1) Pimeloyl-[acyl-carrier protein] => 8-Amino-7-oxononanoate. Pimeloyl-[acyl-carrier protein] + L-Alanine <=> 8-Amino-7-oxononanoate + Acyl-carrier protein + CO2 (R10124, EC 2.3.1.47). Catalysed by 8-amino-7-oxononanoate synthase: Bcep18194_A6276.
2) New starting compound: Pimeloyl-CoA => 8-Amino-7-oxononanoate. Pimeloyl-CoA + L-Alanine <=> 8-Amino-7-oxononanoate + CoA + CO2 (R03210, EC 2.3.1.47). Catalysed by 8-amino-7-oxononanoate synthase: Bcep18194_A6276.
3) 8-Amino-7-oxononanoate => 7,8-Diaminononanoate. S-Adenosyl-L-methionine + 8-Amino-7-oxononanoate <=> S-Adenosyl-4-methylthio-2-oxobutanoate + 7,8-Diaminononanoate (R03231, EC 2.6.1.62). Catalysed by adenosylmethionine---8-amino-7-oxononanoate aminotransferase: Bcep18194_A6275.
4) 7,8-Diaminononanoate => Dethiobiotin. ATP + 7,8-Diaminononanoate + CO2 <=> ADP + Orthophosphate + Dethiobiotin (R03182, EC 6.3.3.3). Catalysed by dethiobiotin synthetase: Bcep18194_A6277.
5) Dethiobiotin => Biotin. Dethiobiotin + Sulfur donor + 2 S-Adenosyl-L-methionine + 2 e- + 2 H+ <=> Biotin + 2 L-Methionine + 2 5'-Deoxyadenosine (R01078, EC 2.8.1.6). Catalysed by biotin synthase: Bcep18194_A6278.

Molybdenum cofactor biosynthesis, GTP => molybdenum cofactor (module M00880, complete in this genome):
1) GTP => (8S)-3',8-Cyclo-7,8-dihydroguanosine 5'-triphosphate. GTP + S-Adenosyl-L-methionine + Reduced acceptor <=> (8S)-3',8-Cyclo-7,8-dihydroguanosine 5'-triphosphate + 5'-Deoxyadenosine + L-Methionine + Acceptor (R09394, EC 4.1.99.22). Catalysed by GTP 3',8-cyclase: Bcep18194_A4222, Bcep18194_A5065, Bcep18194_C6965.
2) (8S)-3',8-Cyclo-7,8-dihydroguanosine 5'-triphosphate => Precursor Z. (8S)-3',8-Cyclo-7,8-dihydroguanosine 5'-triphosphate + H2O <=> Precursor Z + Diphosphate (R11372, EC 4.6.1.17). Catalysed by cyclic pyranopterin monophosphate synthase: Bcep18194_A5969.
3) Precursor Z => Molybdopterin. Precursor Z + 2 Thiocarboxy-[sulfur-carrier protein] <=> Molybdopterin + 2 Sulfur-carrier protein (R09395, EC 2.8.1.12). Catalysed by molybdopterin synthase catalytic subunit: Bcep18194_A5151, Bcep18194_C6964.
4) Molybdopterin => Adenylated molybdopterin. ATP + Molybdopterin <=> Diphosphate + Adenylated molybdopterin (R09726, EC 2.7.7.75). Catalysed by molybdopterin adenylyltransferase: Bcep18194_A4193.
5) Adenylated molybdopterin => Molybdoenzyme molybdenum cofactor. Adenylated molybdopterin + Molybdate <=> Molybdoenzyme molybdenum cofactor + AMP + H2O (R09735, EC 2.10.1.1). Catalysed by molybdopterin molybdotransferase: Bcep18194_A4220, Bcep18194_A5153, Bcep18194_C6966.

Adenine ribonucleotide biosynthesis, IMP => ADP,ATP (module M00049, complete in this genome):
1) IMP => N6-(1,2-Dicarboxyethyl)-AMP. GTP + IMP + L-Aspartate <=> GDP + Orthophosphate + N6-(1,2-Dicarboxyethyl)-AMP (R01135, EC 6.3.4.4). Catalysed by adenylosuccinate synthase: Bcep18194_A5102, Bcep18194_C6526.
2) N6-(1,2-Dicarboxyethyl)-AMP => AMP. N6-(1,2-Dicarboxyethyl)-AMP <=> Fumarate + AMP (R01083, EC 4.3.2.2). Catalysed by adenylosuccinate lyase: Bcep18194_A3752.
3) AMP => ADP. ATP + AMP <=> 2 ADP (R00127, EC 2.7.4.3). Catalysed by adenylate kinase: Bcep18194_A5879.
4) ADP => ATP. ATP + NDP <=> ADP + Nucleoside triphosphate (R00331, EC 2.7.4.6). Catalysed by nucleoside-diphosphate kinase: Bcep18194_A5116.

Lipoic acid biosynthesis, plants and bacteria, octanoyl-ACP => dihydrolipoyl-E2/H (module M00881, complete in this genome):
1) Octanoyl-[acp] => [Lipoyl-carrier protein E2]-N6-octanoyl-L-lysine. Octanoyl-[acp] + Lipoyl-carrier protein E2 <=> [Lipoyl-carrier protein E2]-N6-octanoyl-L-lysine + Acyl-carrier protein (R12427, EC 2.3.1.181). Catalysed by lipoyl(octanoyl) transferase: Bcep18194_A6231.
2) [Lipoyl-carrier protein E2]-N6-octanoyl-L-lysine => Enzyme N6-(dihydrolipoyl)lysine. [Lipoyl-carrier protein E2]-N6-octanoyl-L-lysine + [Fe-S] cluster scaffold protein carrying a [4Fe-4S]2+ cluster + 2 S-Adenosyl-L-methionine + 2 Reduced [2Fe-2S] ferredoxin + 8 H+ <=> Enzyme N6-(dihydrolipoyl)lysine + [Fe-S] cluster scaffold protein + 2 Hydrogen sulfide + 4 Fe2+ + 2 L-Methionine + 2 5'-Deoxyadenosine + 2 Oxidized [2Fe-2S] ferredoxin (R12423, EC 2.8.1.8). Catalysed by lipoyl synthase: Bcep18194_A5137, Bcep18194_A6230.
3) From the substrate of step 1: Octanoyl-[acp] => [Glycine cleavage system H]-N6-octanoyl-L-lysine. Octanoyl-[acp] + Glycine cleavage system H <=> [Glycine cleavage system H]-N6-octanoyl-L-lysine + Acyl-carrier protein (R12428, EC 2.3.1.181). Catalysed by lipoyl(octanoyl) transferase: Bcep18194_A6231.
4) [Glycine cleavage system H]-N6-octanoyl-L-lysine => Dihydrolipoylprotein. [Glycine cleavage system H]-N6-octanoyl-L-lysine + [Fe-S] cluster scaffold protein carrying a [4Fe-4S]2+ cluster + 2 S-Adenosyl-L-methionine + 2 Reduced [2Fe-2S] ferredoxin + 8 H+ <=> Dihydrolipoylprotein + [Fe-S] cluster scaffold protein + 2 Hydrogen sulfide + 4 Fe2+ + 2 L-Methionine + 2 5'-Deoxyadenosine + 2 Oxidized [2Fe-2S] ferredoxin (R12424, EC 2.8.1.8). Catalysed by lipoyl synthase: Bcep18194_A5137, Bcep18194_A6230.

Glutathione biosynthesis, glutamate => glutathione (module M00118, complete in this genome):
1) L-Glutamate => gamma-L-Glutamyl-L-cysteine. ATP + L-Glutamate + L-Cysteine <=> ADP + Orthophosphate + gamma-L-Glutamyl-L-cysteine (R00894, EC 6.3.2.2). Catalysed by glutamate---cysteine ligase: Bcep18194_A6193, Bcep18194_A6505.
2) gamma-L-Glutamyl-L-cysteine => Glutathione. ATP + gamma-L-Glutamyl-L-cysteine + Glycine <=> ADP + Orthophosphate + Glutathione (R00497, EC 6.3.2.3). Catalysed by glutathione synthase: Bcep18194_A6192.

Cobalamin biosynthesis, anaerobic, uroporphyrinogen III => sirohydrochlorin => cobyrinate a,c-diamide (module M00924, partly present):
1) Uroporphyrinogen III => Precorrin 2. 2 S-Adenosyl-L-methionine + Uroporphyrinogen III <=> 2 S-Adenosyl-L-homocysteine + Precorrin 2 (R03194, EC 2.1.1.107). Catalysed by uroporphyrin-III C-methyltransferase: Bcep18194_A4802, Bcep18194_A5801, Bcep18194_B1341; uroporphyrinogen III methyltransferase / synthase: Bcep18194_A5751.
2) Precorrin 2 => Sirohydrochlorin. Reaction R03947. No gene is listed for this step.
3) Sirohydrochlorin => Cobalt-sirohydrochlorin. Sirohydrochlorin + Cobalt ion <=> Cobalt-sirohydrochlorin + 2 H+ (R05807, EC 4.99.1.3). Catalysed by sirohydrochlorin cobaltochelatase: Bcep18194_A5800.
